Organism: Bos taurus

## Reactions catalysed
PG(16:1(9Z)/22:6(4Z,7Z,10Z,13Z,16Z,19Z)) + CDP-DG(22:5(4Z,7Z,10Z,13Z,16Z)/22:6(4Z,7Z,10Z,13Z,16Z,19Z)) => CL(16:1(9Z)/22:6(4Z,7Z,10Z,13Z,16Z,19Z)/22:5(4Z,7Z,10Z,13Z,16Z)/22:6(4Z,7Z,10Z,13Z,16Z,19Z)) + Cytidine monophosphate
PG(16:1(9Z)/22:6(4Z,7Z,10Z,13Z,16Z,19Z)) + CDP-DG(22:5(7Z,10Z,13Z,16Z,19Z)/16:1(9Z)) => CL(16:1(9Z)/22:6(4Z,7Z,10Z,13Z,16Z,19Z)/22:5(7Z,10Z,13Z,16Z,19Z)/16:1(9Z)) + Cytidine monophosphate
PG(16:1(9Z)/22:6(4Z,7Z,10Z,13Z,16Z,19Z)) + CDP-DG(22:5(7Z,10Z,13Z,16Z,19Z)/22:5(4Z,7Z,10Z,13Z,16Z)) => CL(16:1(9Z)/22:6(4Z,7Z,10Z,13Z,16Z,19Z)/22:5(7Z,10Z,13Z,16Z,19Z)/22:5(4Z,7Z,10Z,13Z,16Z)) + Cytidine monophosphate
PG(16:1(9Z)/22:6(4Z,7Z,10Z,13Z,16Z,19Z)) + CDP-DG(22:5(7Z,10Z,13Z,16Z,19Z)/22:5(7Z,10Z,13Z,16Z,19Z)) => CL(16:1(9Z)/22:6(4Z,7Z,10Z,13Z,16Z,19Z)/22:5(7Z,10Z,13Z,16Z,19Z)/22:5(7Z,10Z,13Z,16Z,19Z)) + Cytidine monophosphate
PG(16:1(9Z)/22:6(4Z,7Z,10Z,13Z,16Z,19Z)) + CDP-DG(22:5(7Z,10Z,13Z,16Z,19Z)/22:6(4Z,7Z,10Z,13Z,16Z,19Z)) => CL(16:1(9Z)/22:6(4Z,7Z,10Z,13Z,16Z,19Z)/22:5(7Z,10Z,13Z,16Z,19Z)/22:6(4Z,7Z,10Z,13Z,16Z,19Z)) + Cytidine monophosphate
PG(16:1(9Z)/22:6(4Z,7Z,10Z,13Z,16Z,19Z)) + CDP-DG(22:6(4Z,7Z,10Z,13Z,16Z,19Z)/16:0) => CL(16:1(9Z)/22:6(4Z,7Z,10Z,13Z,16Z,19Z)/22:6(4Z,7Z,10Z,13Z,16Z,19Z)/16:0) + Cytidine monophosphate
PG(16:1(9Z)/22:6(4Z,7Z,10Z,13Z,16Z,19Z)) + CDP-DG(22:6(4Z,7Z,10Z,13Z,16Z,19Z)/16:1(9Z)) => CL(16:1(9Z)/22:6(4Z,7Z,10Z,13Z,16Z,19Z)/22:6(4Z,7Z,10Z,13Z,16Z,19Z)/16:1(9Z)) + Cytidine monophosphate
PG(16:1(9Z)/22:6(4Z,7Z,10Z,13Z,16Z,19Z)) + CDP-DG(22:6(4Z,7Z,10Z,13Z,16Z,19Z)/18:0) => CL(16:1(9Z)/22:6(4Z,7Z,10Z,13Z,16Z,19Z)/22:6(4Z,7Z,10Z,13Z,16Z,19Z)/18:0) + Cytidine monophosphate
PG(16:1(9Z)/22:6(4Z,7Z,10Z,13Z,16Z,19Z)) + CDP-DG(22:6(4Z,7Z,10Z,13Z,16Z,19Z)/18:1(11Z)) => CL(16:1(9Z)/22:6(4Z,7Z,10Z,13Z,16Z,19Z)/22:6(4Z,7Z,10Z,13Z,16Z,19Z)/18:1(11Z)) + Cytidine monophosphate
PG(16:1(9Z)/22:6(4Z,7Z,10Z,13Z,16Z,19Z)) + CDP-DG(22:6(4Z,7Z,10Z,13Z,16Z,19Z)/18:1(9Z)) => CL(16:1(9Z)/22:6(4Z,7Z,10Z,13Z,16Z,19Z)/22:6(4Z,7Z,10Z,13Z,16Z,19Z)/18:1(9Z)) + Cytidine monophosphate
PG(16:1(9Z)/22:6(4Z,7Z,10Z,13Z,16Z,19Z)) + CDP-DG(22:6(4Z,7Z,10Z,13Z,16Z,19Z)/18:2(9Z,12Z)) => CL(16:1(9Z)/22:6(4Z,7Z,10Z,13Z,16Z,19Z)/22:6(4Z,7Z,10Z,13Z,16Z,19Z)/18:2(9Z,12Z)) + Cytidine monophosphate
PG(16:1(9Z)/22:6(4Z,7Z,10Z,13Z,16Z,19Z)) + CDP-DG(22:6(4Z,7Z,10Z,13Z,16Z,19Z)/20:4(5Z,8Z,11Z,14Z)) => CL(16:1(9Z)/22:6(4Z,7Z,10Z,13Z,16Z,19Z)/22:6(4Z,7Z,10Z,13Z,16Z,19Z)/20:4(5Z,8Z,11Z,14Z)) + Cytidine monophosphate
PG(16:1(9Z)/22:6(4Z,7Z,10Z,13Z,16Z,19Z)) + CDP-DG(22:6(4Z,7Z,10Z,13Z,16Z,19Z)/22:5(4Z,7Z,10Z,13Z,16Z)) => CL(16:1(9Z)/22:6(4Z,7Z,10Z,13Z,16Z,19Z)/22:6(4Z,7Z,10Z,13Z,16Z,19Z)/22:5(4Z,7Z,10Z,13Z,16Z)) + Cytidine monophosphate
PG(16:1(9Z)/22:6(4Z,7Z,10Z,13Z,16Z,19Z)) + CDP-DG(22:6(4Z,7Z,10Z,13Z,16Z,19Z)/22:5(7Z,10Z,13Z,16Z,19Z)) => CL(16:1(9Z)/22:6(4Z,7Z,10Z,13Z,16Z,19Z)/22:6(4Z,7Z,10Z,13Z,16Z,19Z)/22:5(7Z,10Z,13Z,16Z,19Z)) + Cytidine monophosphate
PG(16:1(9Z)/22:6(4Z,7Z,10Z,13Z,16Z,19Z)) + CDP-DG(22:6(4Z,7Z,10Z,13Z,16Z,19Z)/22:6(4Z,7Z,10Z,13Z,16Z,19Z)) => CL(16:1(9Z)/22:6(4Z,7Z,10Z,13Z,16Z,19Z)/22:6(4Z,7Z,10Z,13Z,16Z,19Z)/22:6(4Z,7Z,10Z,13Z,16Z,19Z)) + Cytidine monophosphate
PG(18:0/16:0) + CDP-DG(16:1(9Z)/16:0) => CL(18:0/16:0/16:1(9Z)/16:0) + Cytidine monophosphate
PG(18:0/16:0) + CDP-DG(16:1(9Z)/16:1(9Z)) => CL(18:0/16:0/16:1(9Z)/16:1(9Z)) + Cytidine monophosphate
PG(18:0/16:0) + CDP-DG(16:1(9Z)/18:0) => CL(18:0/16:0/16:1(9Z)/18:0) + Cytidine monophosphate
PG(18:0/16:0) + CDP-DG(18:0/16:0) => CL(18:0/16:0/18:0/16:0) + Cytidine monophosphate
PG(18:0/16:0) + CDP-DG(18:0/16:1(9Z)) => CL(18:0/16:0/18:0/16:1(9Z)) + Cytidine monophosphate
PG(18:0/16:0) + CDP-DG(18:0/18:0) => CL(18:0/16:0/18:0/18:0) + Cytidine monophosphate
PG(18:0/16:0) + CDP-DG(18:0/18:1(11Z)) => CL(18:0/16:0/18:0/18:1(11Z)) + Cytidine monophosphate
PG(18:0/16:0) + CDP-DG(18:0/18:1(9Z)) => CL(18:0/16:0/18:0/18:1(9Z)) + Cytidine monophosphate
PG(18:0/16:0) + CDP-DG(18:0/18:2(9Z,12Z)) => CL(18:0/16:0/18:0/18:2(9Z,12Z)) + Cytidine monophosphate
PG(18:0/16:0) + CDP-DG(18:0/20:4(5Z,8Z,11Z,14Z)) => CL(18:0/16:0/18:0/20:4(5Z,8Z,11Z,14Z)) + Cytidine monophosphate
PG(18:0/16:0) + CDP-DG(18:0/22:5(4Z,7Z,10Z,13Z,16Z)) => CL(18:0/16:0/18:0/22:5(4Z,7Z,10Z,13Z,16Z)) + Cytidine monophosphate
PG(18:0/16:0) + CDP-DG(18:0/22:5(7Z,10Z,13Z,16Z,19Z)) => CL(18:0/16:0/18:0/22:5(7Z,10Z,13Z,16Z,19Z)) + Cytidine monophosphate
PG(18:0/16:0) + CDP-DG(18:0/22:6(4Z,7Z,10Z,13Z,16Z,19Z)) => CL(18:0/16:0/18:0/22:6(4Z,7Z,10Z,13Z,16Z,19Z)) + Cytidine monophosphate
PG(18:0/16:0) + CDP-DG(18:1(11Z)/16:0) => CL(18:0/16:0/18:1(11Z)/16:0) + Cytidine monophosphate
PG(18:0/16:0) + CDP-DG(18:1(11Z)/18:0) => CL(18:0/16:0/18:1(11Z)/18:0) + Cytidine monophosphate
PG(18:0/16:0) + CDP-DG(18:1(11Z)/18:1(11Z)) => CL(18:0/16:0/18:1(11Z)/18:1(11Z)) + Cytidine monophosphate
PG(18:0/16:0) + CDP-DG(18:1(11Z)/18:1(9Z)) => CL(18:0/16:0/18:1(11Z)/18:1(9Z)) + Cytidine monophosphate
PG(18:0/16:0) + CDP-DG(18:1(9Z)/16:0) => CL(18:0/16:0/18:1(9Z)/16:0) + Cytidine monophosphate
PG(18:0/16:0) + CDP-DG(18:1(9Z)/18:0) => CL(18:0/16:0/18:1(9Z)/18:0) + Cytidine monophosphate
PG(18:0/16:0) + CDP-DG(18:1(9Z)/18:1(11Z)) => CL(18:0/16:0/18:1(9Z)/18:1(11Z)) + Cytidine monophosphate
PG(18:0/16:0) + CDP-DG(18:1(9Z)/18:1(9Z)) => CL(18:0/16:0/18:1(9Z)/18:1(9Z)) + Cytidine monophosphate
PG(18:0/16:0) + CDP-DG(18:2(9Z,12Z)/16:0) => CL(18:0/16:0/18:2(9Z,12Z)/16:0) + Cytidine monophosphate
PG(18:0/16:0) + CDP-DG(18:2(9Z,12Z)/18:0) => CL(18:0/16:0/18:2(9Z,12Z)/18:0) + Cytidine monophosphate
PG(18:0/16:0) + CDP-DG(18:2(9Z,12Z)/18:2(9Z,12Z)) => CL(18:0/16:0/18:2(9Z,12Z)/18:2(9Z,12Z)) + Cytidine monophosphate
PG(18:0/16:0) + CDP-DG(20:4(5Z,8Z,11Z,14Z)/16:0) => CL(18:0/16:0/20:4(5Z,8Z,11Z,14Z)/16:0) + Cytidine monophosphate
PG(18:0/16:0) + CDP-DG(20:4(5Z,8Z,11Z,14Z)/18:0) => CL(18:0/16:0/20:4(5Z,8Z,11Z,14Z)/18:0) + Cytidine monophosphate
PG(18:0/16:0) + CDP-DG(20:4(5Z,8Z,11Z,14Z)/20:4(5Z,8Z,11Z,14Z)) => CL(18:0/16:0/20:4(5Z,8Z,11Z,14Z)/20:4(5Z,8Z,11Z,14Z)) + Cytidine monophosphate
PG(18:0/16:0) + CDP-DG(22:5(4Z,7Z,10Z,13Z,16Z)/16:0) => CL(18:0/16:0/22:5(4Z,7Z,10Z,13Z,16Z)/16:0) + Cytidine monophosphate
PG(18:0/16:0) + CDP-DG(22:5(4Z,7Z,10Z,13Z,16Z)/18:0) => CL(18:0/16:0/22:5(4Z,7Z,10Z,13Z,16Z)/18:0) + Cytidine monophosphate
PG(18:0/16:0) + CDP-DG(22:5(4Z,7Z,10Z,13Z,16Z)/22:5(4Z,7Z,10Z,13Z,16Z)) => CL(18:0/16:0/22:5(4Z,7Z,10Z,13Z,16Z)/22:5(4Z,7Z,10Z,13Z,16Z)) + Cytidine monophosphate
PG(18:0/16:0) + CDP-DG(22:5(4Z,7Z,10Z,13Z,16Z)/22:5(7Z,10Z,13Z,16Z,19Z)) => CL(18:0/16:0/22:5(4Z,7Z,10Z,13Z,16Z)/22:5(7Z,10Z,13Z,16Z,19Z)) + Cytidine monophosphate
PG(18:0/16:0) + CDP-DG(22:5(7Z,10Z,13Z,16Z,19Z)/16:0) => CL(18:0/16:0/22:5(7Z,10Z,13Z,16Z,19Z)/16:0) + Cytidine monophosphate
PG(18:0/16:0) + CDP-DG(22:5(7Z,10Z,13Z,16Z,19Z)/18:0) => CL(18:0/16:0/22:5(7Z,10Z,13Z,16Z,19Z)/18:0) + Cytidine monophosphate
PG(18:0/16:0) + CDP-DG(22:5(7Z,10Z,13Z,16Z,19Z)/22:5(4Z,7Z,10Z,13Z,16Z)) => CL(18:0/16:0/22:5(7Z,10Z,13Z,16Z,19Z)/22:5(4Z,7Z,10Z,13Z,16Z)) + Cytidine monophosphate
PG(18:0/16:0) + CDP-DG(22:5(7Z,10Z,13Z,16Z,19Z)/22:5(7Z,10Z,13Z,16Z,19Z)) => CL(18:0/16:0/22:5(7Z,10Z,13Z,16Z,19Z)/22:5(7Z,10Z,13Z,16Z,19Z)) + Cytidine monophosphate
PG(18:0/16:0) + CDP-DG(22:6(4Z,7Z,10Z,13Z,16Z,19Z)/16:0) => CL(18:0/16:0/22:6(4Z,7Z,10Z,13Z,16Z,19Z)/16:0) + Cytidine monophosphate
PG(18:0/16:0) + CDP-DG(22:6(4Z,7Z,10Z,13Z,16Z,19Z)/18:0) => CL(18:0/16:0/22:6(4Z,7Z,10Z,13Z,16Z,19Z)/18:0) + Cytidine monophosphate
PG(18:0/16:0) + CDP-DG(22:6(4Z,7Z,10Z,13Z,16Z,19Z)/22:6(4Z,7Z,10Z,13Z,16Z,19Z)) => CL(18:0/16:0/22:6(4Z,7Z,10Z,13Z,16Z,19Z)/22:6(4Z,7Z,10Z,13Z,16Z,19Z)) + Cytidine monophosphate
PG(18:0/16:1(9Z)) + CDP-DG(16:1(9Z)/16:0) => CL(18:0/16:1(9Z)/16:1(9Z)/16:0) + Cytidine monophosphate
PG(18:0/16:1(9Z)) + CDP-DG(16:1(9Z)/16:1(9Z)) => CL(18:0/16:1(9Z)/16:1(9Z)/16:1(9Z)) + Cytidine monophosphate
PG(18:0/16:1(9Z)) + CDP-DG(16:1(9Z)/18:0) => CL(18:0/16:1(9Z)/16:1(9Z)/18:0) + Cytidine monophosphate
PG(18:0/16:1(9Z)) + CDP-DG(16:1(9Z)/18:1(11Z)) => CL(18:0/16:1(9Z)/16:1(9Z)/18:1(11Z)) + Cytidine monophosphate
PG(18:0/16:1(9Z)) + CDP-DG(16:1(9Z)/18:1(9Z)) => CL(18:0/16:1(9Z)/16:1(9Z)/18:1(9Z)) + Cytidine monophosphate
PG(18:0/16:1(9Z)) + CDP-DG(16:1(9Z)/18:2(9Z,12Z)) => CL(18:0/16:1(9Z)/16:1(9Z)/18:2(9Z,12Z)) + Cytidine monophosphate
PG(18:0/16:1(9Z)) + CDP-DG(16:1(9Z)/20:4(5Z,8Z,11Z,14Z)) => CL(18:0/16:1(9Z)/16:1(9Z)/20:4(5Z,8Z,11Z,14Z)) + Cytidine monophosphate
PG(18:0/16:1(9Z)) + CDP-DG(16:1(9Z)/22:5(4Z,7Z,10Z,13Z,16Z)) => CL(18:0/16:1(9Z)/16:1(9Z)/22:5(4Z,7Z,10Z,13Z,16Z)) + Cytidine monophosphate
PG(18:0/16:1(9Z)) + CDP-DG(16:1(9Z)/22:5(7Z,10Z,13Z,16Z,19Z)) => CL(18:0/16:1(9Z)/16:1(9Z)/22:5(7Z,10Z,13Z,16Z,19Z)) + Cytidine monophosphate
PG(18:0/16:1(9Z)) + CDP-DG(16:1(9Z)/22:6(4Z,7Z,10Z,13Z,16Z,19Z)) => CL(18:0/16:1(9Z)/16:1(9Z)/22:6(4Z,7Z,10Z,13Z,16Z,19Z)) + Cytidine monophosphate
PG(18:0/16:1(9Z)) + CDP-DG(18:0/16:1(9Z)) => CL(18:0/16:1(9Z)/18:0/16:1(9Z)) + Cytidine monophosphate
PG(18:0/16:1(9Z)) + CDP-DG(18:0/18:1(11Z)) => CL(18:0/16:1(9Z)/18:0/18:1(11Z)) + Cytidine monophosphate
PG(18:0/16:1(9Z)) + CDP-DG(18:0/18:1(9Z)) => CL(18:0/16:1(9Z)/18:0/18:1(9Z)) + Cytidine monophosphate
PG(18:0/16:1(9Z)) + CDP-DG(18:0/18:2(9Z,12Z)) => CL(18:0/16:1(9Z)/18:0/18:2(9Z,12Z)) + Cytidine monophosphate
PG(18:0/16:1(9Z)) + CDP-DG(18:0/20:4(5Z,8Z,11Z,14Z)) => CL(18:0/16:1(9Z)/18:0/20:4(5Z,8Z,11Z,14Z)) + Cytidine monophosphate
PG(18:0/16:1(9Z)) + CDP-DG(18:0/22:5(4Z,7Z,10Z,13Z,16Z)) => CL(18:0/16:1(9Z)/18:0/22:5(4Z,7Z,10Z,13Z,16Z)) + Cytidine monophosphate
PG(18:0/16:1(9Z)) + CDP-DG(18:0/22:5(7Z,10Z,13Z,16Z,19Z)) => CL(18:0/16:1(9Z)/18:0/22:5(7Z,10Z,13Z,16Z,19Z)) + Cytidine monophosphate
PG(18:0/16:1(9Z)) + CDP-DG(18:0/22:6(4Z,7Z,10Z,13Z,16Z,19Z)) => CL(18:0/16:1(9Z)/18:0/22:6(4Z,7Z,10Z,13Z,16Z,19Z)) + Cytidine monophosphate
PG(18:0/16:1(9Z)) + CDP-DG(18:1(11Z)/16:1(9Z)) => CL(18:0/16:1(9Z)/18:1(11Z)/16:1(9Z)) + Cytidine monophosphate
PG(18:0/16:1(9Z)) + CDP-DG(18:1(11Z)/18:0) => CL(18:0/16:1(9Z)/18:1(11Z)/18:0) + Cytidine monophosphate
PG(18:0/16:1(9Z)) + CDP-DG(18:1(11Z)/18:1(11Z)) => CL(18:0/16:1(9Z)/18:1(11Z)/18:1(11Z)) + Cytidine monophosphate
PG(18:0/16:1(9Z)) + CDP-DG(18:1(11Z)/18:1(9Z)) => CL(18:0/16:1(9Z)/18:1(11Z)/18:1(9Z)) + Cytidine monophosphate
PG(18:0/16:1(9Z)) + CDP-DG(18:1(9Z)/16:1(9Z)) => CL(18:0/16:1(9Z)/18:1(9Z)/16:1(9Z)) + Cytidine monophosphate
PG(18:0/16:1(9Z)) + CDP-DG(18:1(9Z)/18:0) => CL(18:0/16:1(9Z)/18:1(9Z)/18:0) + Cytidine monophosphate
PG(18:0/16:1(9Z)) + CDP-DG(18:1(9Z)/18:1(11Z)) => CL(18:0/16:1(9Z)/18:1(9Z)/18:1(11Z)) + Cytidine monophosphate
PG(18:0/16:1(9Z)) + CDP-DG(18:1(9Z)/18:1(9Z)) => CL(18:0/16:1(9Z)/18:1(9Z)/18:1(9Z)) + Cytidine monophosphate
PG(18:0/16:1(9Z)) + CDP-DG(18:2(9Z,12Z)/16:1(9Z)) => CL(18:0/16:1(9Z)/18:2(9Z,12Z)/16:1(9Z)) + Cytidine monophosphate
PG(18:0/16:1(9Z)) + CDP-DG(18:2(9Z,12Z)/18:0) => CL(18:0/16:1(9Z)/18:2(9Z,12Z)/18:0) + Cytidine monophosphate
PG(18:0/16:1(9Z)) + CDP-DG(18:2(9Z,12Z)/18:2(9Z,12Z)) => CL(18:0/16:1(9Z)/18:2(9Z,12Z)/18:2(9Z,12Z)) + Cytidine monophosphate
PG(18:0/16:1(9Z)) + CDP-DG(20:4(5Z,8Z,11Z,14Z)/16:1(9Z)) => CL(18:0/16:1(9Z)/20:4(5Z,8Z,11Z,14Z)/16:1(9Z)) + Cytidine monophosphate
PG(18:0/16:1(9Z)) + CDP-DG(20:4(5Z,8Z,11Z,14Z)/18:0) => CL(18:0/16:1(9Z)/20:4(5Z,8Z,11Z,14Z)/18:0) + Cytidine monophosphate
PG(18:0/16:1(9Z)) + CDP-DG(20:4(5Z,8Z,11Z,14Z)/20:4(5Z,8Z,11Z,14Z)) => CL(18:0/16:1(9Z)/20:4(5Z,8Z,11Z,14Z)/20:4(5Z,8Z,11Z,14Z)) + Cytidine monophosphate
PG(18:0/16:1(9Z)) + CDP-DG(22:5(4Z,7Z,10Z,13Z,16Z)/16:1(9Z)) => CL(18:0/16:1(9Z)/22:5(4Z,7Z,10Z,13Z,16Z)/16:1(9Z)) + Cytidine monophosphate
PG(18:0/16:1(9Z)) + CDP-DG(22:5(4Z,7Z,10Z,13Z,16Z)/18:0) => CL(18:0/16:1(9Z)/22:5(4Z,7Z,10Z,13Z,16Z)/18:0) + Cytidine monophosphate
PG(18:0/16:1(9Z)) + CDP-DG(22:5(4Z,7Z,10Z,13Z,16Z)/22:5(4Z,7Z,10Z,13Z,16Z)) => CL(18:0/16:1(9Z)/22:5(4Z,7Z,10Z,13Z,16Z)/22:5(4Z,7Z,10Z,13Z,16Z)) + Cytidine monophosphate
PG(18:0/16:1(9Z)) + CDP-DG(22:5(4Z,7Z,10Z,13Z,16Z)/22:5(7Z,10Z,13Z,16Z,19Z)) => CL(18:0/16:1(9Z)/22:5(4Z,7Z,10Z,13Z,16Z)/22:5(7Z,10Z,13Z,16Z,19Z)) + Cytidine monophosphate
PG(18:0/16:1(9Z)) + CDP-DG(22:5(7Z,10Z,13Z,16Z,19Z)/16:1(9Z)) => CL(18:0/16:1(9Z)/22:5(7Z,10Z,13Z,16Z,19Z)/16:1(9Z)) + Cytidine monophosphate
PG(18:0/16:1(9Z)) + CDP-DG(22:5(7Z,10Z,13Z,16Z,19Z)/18:0) => CL(18:0/16:1(9Z)/22:5(7Z,10Z,13Z,16Z,19Z)/18:0) + Cytidine monophosphate
PG(18:0/16:1(9Z)) + CDP-DG(22:5(7Z,10Z,13Z,16Z,19Z)/22:5(4Z,7Z,10Z,13Z,16Z)) => CL(18:0/16:1(9Z)/22:5(7Z,10Z,13Z,16Z,19Z)/22:5(4Z,7Z,10Z,13Z,16Z)) + Cytidine monophosphate
PG(18:0/16:1(9Z)) + CDP-DG(22:5(7Z,10Z,13Z,16Z,19Z)/22:5(7Z,10Z,13Z,16Z,19Z)) => CL(18:0/16:1(9Z)/22:5(7Z,10Z,13Z,16Z,19Z)/22:5(7Z,10Z,13Z,16Z,19Z)) + Cytidine monophosphate
PG(18:0/16:1(9Z)) + CDP-DG(22:6(4Z,7Z,10Z,13Z,16Z,19Z)/16:1(9Z)) => CL(18:0/16:1(9Z)/22:6(4Z,7Z,10Z,13Z,16Z,19Z)/16:1(9Z)) + Cytidine monophosphate
PG(18:0/16:1(9Z)) + CDP-DG(22:6(4Z,7Z,10Z,13Z,16Z,19Z)/18:0) => CL(18:0/16:1(9Z)/22:6(4Z,7Z,10Z,13Z,16Z,19Z)/18:0) + Cytidine monophosphate
PG(18:0/16:1(9Z)) + CDP-DG(22:6(4Z,7Z,10Z,13Z,16Z,19Z)/22:6(4Z,7Z,10Z,13Z,16Z,19Z)) => CL(18:0/16:1(9Z)/22:6(4Z,7Z,10Z,13Z,16Z,19Z)/22:6(4Z,7Z,10Z,13Z,16Z,19Z)) + Cytidine monophosphate
PG(18:0/18:0) + CDP-DG(16:1(9Z)/16:0) => CL(18:0/18:0/16:1(9Z)/16:0) + Cytidine monophosphate
PG(18:0/18:0) + CDP-DG(16:1(9Z)/16:1(9Z)) => CL(18:0/18:0/16:1(9Z)/16:1(9Z)) + Cytidine monophosphate
PG(18:0/18:0) + CDP-DG(16:1(9Z)/18:0) => CL(18:0/18:0/16:1(9Z)/18:0) + Cytidine monophosphate
PG(18:0/18:0) + CDP-DG(16:1(9Z)/18:1(11Z)) => CL(18:0/18:0/16:1(9Z)/18:1(11Z)) + Cytidine monophosphate
PG(18:0/18:0) + CDP-DG(16:1(9Z)/18:1(9Z)) => CL(18:0/18:0/16:1(9Z)/18:1(9Z)) + Cytidine monophosphate
PG(18:0/18:0) + CDP-DG(16:1(9Z)/18:2(9Z,12Z)) => CL(18:0/18:0/16:1(9Z)/18:2(9Z,12Z)) + Cytidine monophosphate
PG(18:0/18:0) + CDP-DG(16:1(9Z)/20:4(5Z,8Z,11Z,14Z)) => CL(18:0/18:0/16:1(9Z)/20:4(5Z,8Z,11Z,14Z)) + Cytidine monophosphate
PG(18:0/18:0) + CDP-DG(16:1(9Z)/22:5(4Z,7Z,10Z,13Z,16Z)) => CL(18:0/18:0/16:1(9Z)/22:5(4Z,7Z,10Z,13Z,16Z)) + Cytidine monophosphate
PG(18:0/18:0) + CDP-DG(16:1(9Z)/22:5(7Z,10Z,13Z,16Z,19Z)) => CL(18:0/18:0/16:1(9Z)/22:5(7Z,10Z,13Z,16Z,19Z)) + Cytidine monophosphate
PG(18:0/18:0) + CDP-DG(16:1(9Z)/22:6(4Z,7Z,10Z,13Z,16Z,19Z)) => CL(18:0/18:0/16:1(9Z)/22:6(4Z,7Z,10Z,13Z,16Z,19Z)) + Cytidine monophosphate
PG(18:0/18:0) + CDP-DG(18:0/16:1(9Z)) => CL(18:0/18:0/18:0/16:1(9Z)) + Cytidine monophosphate
PG(18:0/18:0) + CDP-DG(18:0/18:0) => CL(18:0/18:0/18:0/18:0) + Cytidine monophosphate
PG(18:0/18:0) + CDP-DG(18:0/18:1(11Z)) => CL(18:0/18:0/18:0/18:1(11Z)) + Cytidine monophosphate
PG(18:0/18:0) + CDP-DG(18:0/18:1(9Z)) => CL(18:0/18:0/18:0/18:1(9Z)) + Cytidine monophosphate
PG(18:0/18:0) + CDP-DG(18:0/18:2(9Z,12Z)) => CL(18:0/18:0/18:0/18:2(9Z,12Z)) + Cytidine monophosphate
PG(18:0/18:0) + CDP-DG(18:0/20:4(5Z,8Z,11Z,14Z)) => CL(18:0/18:0/18:0/20:4(5Z,8Z,11Z,14Z)) + Cytidine monophosphate
PG(18:0/18:0) + CDP-DG(18:0/22:5(4Z,7Z,10Z,13Z,16Z)) => CL(18:0/18:0/18:0/22:5(4Z,7Z,10Z,13Z,16Z)) + Cytidine monophosphate
PG(18:0/18:0) + CDP-DG(18:0/22:5(7Z,10Z,13Z,16Z,19Z)) => CL(18:0/18:0/18:0/22:5(7Z,10Z,13Z,16Z,19Z)) + Cytidine monophosphate
PG(18:0/18:0) + CDP-DG(18:0/22:6(4Z,7Z,10Z,13Z,16Z,19Z)) => CL(18:0/18:0/18:0/22:6(4Z,7Z,10Z,13Z,16Z,19Z)) + Cytidine monophosphate
PG(18:0/18:0) + CDP-DG(18:1(11Z)/16:0) => CL(18:0/18:0/18:1(11Z)/16:0) + Cytidine monophosphate
PG(18:0/18:0) + CDP-DG(18:1(11Z)/16:1(9Z)) => CL(18:0/18:0/18:1(11Z)/16:1(9Z)) + Cytidine monophosphate
PG(18:0/18:0) + CDP-DG(18:1(11Z)/18:0) => CL(18:0/18:0/18:1(11Z)/18:0) + Cytidine monophosphate
PG(18:0/18:0) + CDP-DG(18:1(11Z)/18:1(11Z)) => CL(18:0/18:0/18:1(11Z)/18:1(11Z)) + Cytidine monophosphate
PG(18:0/18:0) + CDP-DG(18:1(11Z)/18:1(9Z)) => CL(18:0/18:0/18:1(11Z)/18:1(9Z)) + Cytidine monophosphate
PG(18:0/18:0) + CDP-DG(18:1(11Z)/18:2(9Z,12Z)) => CL(18:0/18:0/18:1(11Z)/18:2(9Z,12Z)) + Cytidine monophosphate
PG(18:0/18:0) + CDP-DG(18:1(11Z)/20:4(5Z,8Z,11Z,14Z)) => CL(18:0/18:0/18:1(11Z)/20:4(5Z,8Z,11Z,14Z)) + Cytidine monophosphate
PG(18:0/18:0) + CDP-DG(18:1(11Z)/22:5(4Z,7Z,10Z,13Z,16Z)) => CL(18:0/18:0/18:1(11Z)/22:5(4Z,7Z,10Z,13Z,16Z)) + Cytidine monophosphate
PG(18:0/18:0) + CDP-DG(18:1(11Z)/22:5(7Z,10Z,13Z,16Z,19Z)) => CL(18:0/18:0/18:1(11Z)/22:5(7Z,10Z,13Z,16Z,19Z)) + Cytidine monophosphate
PG(18:0/18:0) + CDP-DG(18:1(11Z)/22:6(4Z,7Z,10Z,13Z,16Z,19Z)) => CL(18:0/18:0/18:1(11Z)/22:6(4Z,7Z,10Z,13Z,16Z,19Z)) + Cytidine monophosphate
PG(18:0/18:0) + CDP-DG(18:1(9Z)/16:0) => CL(18:0/18:0/18:1(9Z)/16:0) + Cytidine monophosphate
PG(18:0/18:0) + CDP-DG(18:1(9Z)/16:1(9Z)) => CL(18:0/18:0/18:1(9Z)/16:1(9Z)) + Cytidine monophosphate
PG(18:0/18:0) + CDP-DG(18:1(9Z)/18:0) => CL(18:0/18:0/18:1(9Z)/18:0) + Cytidine monophosphate
PG(18:0/18:0) + CDP-DG(18:1(9Z)/18:1(11Z)) => CL(18:0/18:0/18:1(9Z)/18:1(11Z)) + Cytidine monophosphate
PG(18:0/18:0) + CDP-DG(18:1(9Z)/18:1(9Z)) => CL(18:0/18:0/18:1(9Z)/18:1(9Z)) + Cytidine monophosphate
PG(18:0/18:0) + CDP-DG(18:1(9Z)/18:2(9Z,12Z)) => CL(18:0/18:0/18:1(9Z)/18:2(9Z,12Z)) + Cytidine monophosphate
PG(18:0/18:0) + CDP-DG(18:1(9Z)/20:4(5Z,8Z,11Z,14Z)) => CL(18:0/18:0/18:1(9Z)/20:4(5Z,8Z,11Z,14Z)) + Cytidine monophosphate
PG(18:0/18:0) + CDP-DG(18:1(9Z)/22:5(4Z,7Z,10Z,13Z,16Z)) => CL(18:0/18:0/18:1(9Z)/22:5(4Z,7Z,10Z,13Z,16Z)) + Cytidine monophosphate
PG(18:0/18:0) + CDP-DG(18:1(9Z)/22:5(7Z,10Z,13Z,16Z,19Z)) => CL(18:0/18:0/18:1(9Z)/22:5(7Z,10Z,13Z,16Z,19Z)) + Cytidine monophosphate
PG(18:0/18:0) + CDP-DG(18:1(9Z)/22:6(4Z,7Z,10Z,13Z,16Z,19Z)) => CL(18:0/18:0/18:1(9Z)/22:6(4Z,7Z,10Z,13Z,16Z,19Z)) + Cytidine monophosphate
PG(18:0/18:0) + CDP-DG(18:2(9Z,12Z)/16:0) => CL(18:0/18:0/18:2(9Z,12Z)/16:0) + Cytidine monophosphate
PG(18:0/18:0) + CDP-DG(18:2(9Z,12Z)/16:1(9Z)) => CL(18:0/18:0/18:2(9Z,12Z)/16:1(9Z)) + Cytidine monophosphate
PG(18:0/18:0) + CDP-DG(18:2(9Z,12Z)/18:0) => CL(18:0/18:0/18:2(9Z,12Z)/18:0) + Cytidine monophosphate
PG(18:0/18:0) + CDP-DG(18:2(9Z,12Z)/18:1(11Z)) => CL(18:0/18:0/18:2(9Z,12Z)/18:1(11Z)) + Cytidine monophosphate
PG(18:0/18:0) + CDP-DG(18:2(9Z,12Z)/18:1(9Z)) => CL(18:0/18:0/18:2(9Z,12Z)/18:1(9Z)) + Cytidine monophosphate
PG(18:0/18:0) + CDP-DG(18:2(9Z,12Z)/18:2(9Z,12Z)) => CL(18:0/18:0/18:2(9Z,12Z)/18:2(9Z,12Z)) + Cytidine monophosphate
PG(18:0/18:0) + CDP-DG(18:2(9Z,12Z)/20:4(5Z,8Z,11Z,14Z)) => CL(18:0/18:0/18:2(9Z,12Z)/20:4(5Z,8Z,11Z,14Z)) + Cytidine monophosphate
PG(18:0/18:0) + CDP-DG(18:2(9Z,12Z)/22:5(4Z,7Z,10Z,13Z,16Z)) => CL(18:0/18:0/18:2(9Z,12Z)/22:5(4Z,7Z,10Z,13Z,16Z)) + Cytidine monophosphate
PG(18:0/18:0) + CDP-DG(18:2(9Z,12Z)/22:5(7Z,10Z,13Z,16Z,19Z)) => CL(18:0/18:0/18:2(9Z,12Z)/22:5(7Z,10Z,13Z,16Z,19Z)) + Cytidine monophosphate
PG(18:0/18:0) + CDP-DG(18:2(9Z,12Z)/22:6(4Z,7Z,10Z,13Z,16Z,19Z)) => CL(18:0/18:0/18:2(9Z,12Z)/22:6(4Z,7Z,10Z,13Z,16Z,19Z)) + Cytidine monophosphate
PG(18:0/18:0) + CDP-DG(20:4(5Z,8Z,11Z,14Z)/16:0) => CL(18:0/18:0/20:4(5Z,8Z,11Z,14Z)/16:0) + Cytidine monophosphate
PG(18:0/18:0) + CDP-DG(20:4(5Z,8Z,11Z,14Z)/16:1(9Z)) => CL(18:0/18:0/20:4(5Z,8Z,11Z,14Z)/16:1(9Z)) + Cytidine monophosphate
PG(18:0/18:0) + CDP-DG(20:4(5Z,8Z,11Z,14Z)/18:0) => CL(18:0/18:0/20:4(5Z,8Z,11Z,14Z)/18:0) + Cytidine monophosphate
PG(18:0/18:0) + CDP-DG(20:4(5Z,8Z,11Z,14Z)/18:1(11Z)) => CL(18:0/18:0/20:4(5Z,8Z,11Z,14Z)/18:1(11Z)) + Cytidine monophosphate
PG(18:0/18:0) + CDP-DG(20:4(5Z,8Z,11Z,14Z)/18:1(9Z)) => CL(18:0/18:0/20:4(5Z,8Z,11Z,14Z)/18:1(9Z)) + Cytidine monophosphate
PG(18:0/18:0) + CDP-DG(20:4(5Z,8Z,11Z,14Z)/18:2(9Z,12Z)) => CL(18:0/18:0/20:4(5Z,8Z,11Z,14Z)/18:2(9Z,12Z)) + Cytidine monophosphate
PG(18:0/18:0) + CDP-DG(20:4(5Z,8Z,11Z,14Z)/20:4(5Z,8Z,11Z,14Z)) => CL(18:0/18:0/20:4(5Z,8Z,11Z,14Z)/20:4(5Z,8Z,11Z,14Z)) + Cytidine monophosphate
PG(18:0/18:0) + CDP-DG(20:4(5Z,8Z,11Z,14Z)/22:5(4Z,7Z,10Z,13Z,16Z)) => CL(18:0/18:0/20:4(5Z,8Z,11Z,14Z)/22:5(4Z,7Z,10Z,13Z,16Z)) + Cytidine monophosphate
PG(18:0/18:0) + CDP-DG(20:4(5Z,8Z,11Z,14Z)/22:5(7Z,10Z,13Z,16Z,19Z)) => CL(18:0/18:0/20:4(5Z,8Z,11Z,14Z)/22:5(7Z,10Z,13Z,16Z,19Z)) + Cytidine monophosphate
PG(18:0/18:0) + CDP-DG(20:4(5Z,8Z,11Z,14Z)/22:6(4Z,7Z,10Z,13Z,16Z,19Z)) => CL(18:0/18:0/20:4(5Z,8Z,11Z,14Z)/22:6(4Z,7Z,10Z,13Z,16Z,19Z)) + Cytidine monophosphate
PG(18:0/18:0) + CDP-DG(22:5(4Z,7Z,10Z,13Z,16Z)/16:0) => CL(18:0/18:0/22:5(4Z,7Z,10Z,13Z,16Z)/16:0) + Cytidine monophosphate
PG(18:0/18:0) + CDP-DG(22:5(4Z,7Z,10Z,13Z,16Z)/16:1(9Z)) => CL(18:0/18:0/22:5(4Z,7Z,10Z,13Z,16Z)/16:1(9Z)) + Cytidine monophosphate
PG(18:0/18:0) + CDP-DG(22:5(4Z,7Z,10Z,13Z,16Z)/18:0) => CL(18:0/18:0/22:5(4Z,7Z,10Z,13Z,16Z)/18:0) + Cytidine monophosphate
PG(18:0/18:0) + CDP-DG(22:5(4Z,7Z,10Z,13Z,16Z)/18:1(11Z)) => CL(18:0/18:0/22:5(4Z,7Z,10Z,13Z,16Z)/18:1(11Z)) + Cytidine monophosphate
PG(18:0/18:0) + CDP-DG(22:5(4Z,7Z,10Z,13Z,16Z)/18:1(9Z)) => CL(18:0/18:0/22:5(4Z,7Z,10Z,13Z,16Z)/18:1(9Z)) + Cytidine monophosphate
PG(18:0/18:0) + CDP-DG(22:5(4Z,7Z,10Z,13Z,16Z)/18:2(9Z,12Z)) => CL(18:0/18:0/22:5(4Z,7Z,10Z,13Z,16Z)/18:2(9Z,12Z)) + Cytidine monophosphate
PG(18:0/18:0) + CDP-DG(22:5(4Z,7Z,10Z,13Z,16Z)/20:4(5Z,8Z,11Z,14Z)) => CL(18:0/18:0/22:5(4Z,7Z,10Z,13Z,16Z)/20:4(5Z,8Z,11Z,14Z)) + Cytidine monophosphate
PG(18:0/18:0) + CDP-DG(22:5(4Z,7Z,10Z,13Z,16Z)/22:5(4Z,7Z,10Z,13Z,16Z)) => CL(18:0/18:0/22:5(4Z,7Z,10Z,13Z,16Z)/22:5(4Z,7Z,10Z,13Z,16Z)) + Cytidine monophosphate
PG(18:0/18:0) + CDP-DG(22:5(4Z,7Z,10Z,13Z,16Z)/22:5(7Z,10Z,13Z,16Z,19Z)) => CL(18:0/18:0/22:5(4Z,7Z,10Z,13Z,16Z)/22:5(7Z,10Z,13Z,16Z,19Z)) + Cytidine monophosphate
PG(18:0/18:0) + CDP-DG(22:5(4Z,7Z,10Z,13Z,16Z)/22:6(4Z,7Z,10Z,13Z,16Z,19Z)) => CL(18:0/18:0/22:5(4Z,7Z,10Z,13Z,16Z)/22:6(4Z,7Z,10Z,13Z,16Z,19Z)) + Cytidine monophosphate
PG(18:0/18:0) + CDP-DG(22:5(7Z,10Z,13Z,16Z,19Z)/16:0) => CL(18:0/18:0/22:5(7Z,10Z,13Z,16Z,19Z)/16:0) + Cytidine monophosphate
PG(18:0/18:0) + CDP-DG(22:5(7Z,10Z,13Z,16Z,19Z)/16:1(9Z)) => CL(18:0/18:0/22:5(7Z,10Z,13Z,16Z,19Z)/16:1(9Z)) + Cytidine monophosphate
PG(18:0/18:0) + CDP-DG(22:5(7Z,10Z,13Z,16Z,19Z)/18:0) => CL(18:0/18:0/22:5(7Z,10Z,13Z,16Z,19Z)/18:0) + Cytidine monophosphate
PG(18:0/18:0) + CDP-DG(22:5(7Z,10Z,13Z,16Z,19Z)/18:1(11Z)) => CL(18:0/18:0/22:5(7Z,10Z,13Z,16Z,19Z)/18:1(11Z)) + Cytidine monophosphate
PG(18:0/18:0) + CDP-DG(22:5(7Z,10Z,13Z,16Z,19Z)/18:1(9Z)) => CL(18:0/18:0/22:5(7Z,10Z,13Z,16Z,19Z)/18:1(9Z)) + Cytidine monophosphate
PG(18:0/18:0) + CDP-DG(22:5(7Z,10Z,13Z,16Z,19Z)/18:2(9Z,12Z)) => CL(18:0/18:0/22:5(7Z,10Z,13Z,16Z,19Z)/18:2(9Z,12Z)) + Cytidine monophosphate
PG(18:0/18:0) + CDP-DG(22:5(7Z,10Z,13Z,16Z,19Z)/20:4(5Z,8Z,11Z,14Z)) => CL(18:0/18:0/22:5(7Z,10Z,13Z,16Z,19Z)/20:4(5Z,8Z,11Z,14Z)) + Cytidine monophosphate
PG(18:0/18:0) + CDP-DG(22:5(7Z,10Z,13Z,16Z,19Z)/22:5(4Z,7Z,10Z,13Z,16Z)) => CL(18:0/18:0/22:5(7Z,10Z,13Z,16Z,19Z)/22:5(4Z,7Z,10Z,13Z,16Z)) + Cytidine monophosphate
PG(18:0/18:0) + CDP-DG(22:5(7Z,10Z,13Z,16Z,19Z)/22:5(7Z,10Z,13Z,16Z,19Z)) => CL(18:0/18:0/22:5(7Z,10Z,13Z,16Z,19Z)/22:5(7Z,10Z,13Z,16Z,19Z)) + Cytidine monophosphate
PG(18:0/18:0) + CDP-DG(22:5(7Z,10Z,13Z,16Z,19Z)/22:6(4Z,7Z,10Z,13Z,16Z,19Z)) => CL(18:0/18:0/22:5(7Z,10Z,13Z,16Z,19Z)/22:6(4Z,7Z,10Z,13Z,16Z,19Z)) + Cytidine monophosphate
PG(18:0/18:0) + CDP-DG(22:6(4Z,7Z,10Z,13Z,16Z,19Z)/16:0) => CL(18:0/18:0/22:6(4Z,7Z,10Z,13Z,16Z,19Z)/16:0) + Cytidine monophosphate
PG(18:0/18:0) + CDP-DG(22:6(4Z,7Z,10Z,13Z,16Z,19Z)/16:1(9Z)) => CL(18:0/18:0/22:6(4Z,7Z,10Z,13Z,16Z,19Z)/16:1(9Z)) + Cytidine monophosphate
PG(18:0/18:0) + CDP-DG(22:6(4Z,7Z,10Z,13Z,16Z,19Z)/18:0) => CL(18:0/18:0/22:6(4Z,7Z,10Z,13Z,16Z,19Z)/18:0) + Cytidine monophosphate
PG(18:0/18:0) + CDP-DG(22:6(4Z,7Z,10Z,13Z,16Z,19Z)/18:1(11Z)) => CL(18:0/18:0/22:6(4Z,7Z,10Z,13Z,16Z,19Z)/18:1(11Z)) + Cytidine monophosphate
PG(18:0/18:0) + CDP-DG(22:6(4Z,7Z,10Z,13Z,16Z,19Z)/18:1(9Z)) => CL(18:0/18:0/22:6(4Z,7Z,10Z,13Z,16Z,19Z)/18:1(9Z)) + Cytidine monophosphate

Enzyme or complex: Cardiolipin synthase (CRLS1 protein, CRLS1, UniProt A5PJS7) (part 7 of 23)